One subsystem of AGORA2 Streptococcus mutans 2ST1, a genome-scale metabolic model of Streptococcus mutans 2ST1, version 2.01: 4 reactions and 4 genes.

1. 6, 7-Dihydropteridine Reductase, EC 1.5.1.34
   6,7-dihydrobiopterin + proton + Nicotinamide adenine dinucleotide - reduced → Nicotinamide adenine dinucleotide + 5,6,7,8-tetrahydrobiopterin  (cytosol)
   Genes: SMU29_RS05135 or SMU29_RS07315
   MetaNetX MNXR97436

2. GTP Cyclohydrolase I, EC 3.5.4.16
   GTP + Water → 7,8-dihydroneopterin 3-triphosphate(4-) + Formate + proton  (cytosol)
   Genes: 857148.3.1025_1.peg
   Rhea 17476; KEGG R00424; MetaNetX MNXR100453

3. 6-Pyruvoyltetrahydropterin Synthase, EC 4.2.3.12
   7,8-dihydroneopterin 3-triphosphate(4-) → 6-pyruvoyl-5,6,7,8-tetrahydropterin + triphosphate(5-)  (cytosol)
   Genes: queD
   Rhea 22051; KEGG R04286; MetaNetX MNXR103331

4. NADPH:6, 7-Dihydropteridine Oxidoreductase Ec:1.5.1.34
   6,7-dihydrobiopterin + proton + Nicotinamide adenine dinucleotide phosphate - reduced → Nicotinamide adenine dinucleotide phosphate + 5,6,7,8-tetrahydrobiopterin  (cytosol)
   Genes: SMU29_RS07315 or SMU29_RS05135
   MetaNetX MNXR105334

Genes: SMU29_RS05135, SMU29_RS07315, 857148.3.1025_1.peg, queD

Subsystem: Tetrahydrobiopterin metabolism